SRR9220769.asm1 (Gibbons-Lab/2021_microbiome_course_data): Thiamine metabolism
Organism: an organism or community that the file does not name
3 reactions and 2 genes.
The model file names no subsystems; reactions are grouped by the subsystem or pathway that their identifiers have in BiGG, VMH, KEGG or MetaCyc, so a group may be only a fragment of its pathway.

- H2O + Thiamin monophosphate -> Phosphate + Thiamin in the cytosol. Thiamin phosphatase (EC 3.1.3.2), no gene assigned.
- ATP + Thiamin -> AMP + H+ + Thiamine diphosphate in the cytosol. Thiamine diphosphokinase (EC 2.7.6.2), encoded by k141_26_21.
- H2O + Thiamin -> 4-Amino-5-hydroxymethyl-2-methylpyrimidine + 4-Methyl-5-(2-hydroxyethyl)-thiazole + H+ in the cytosol. Thiaminase (EC 3.5.99.2), encoded by k141_39_5.

Genes: k141_26_21, k141_39_5